ppGpp biosynthesis in an organism or community that the file does not name
Subsystem of myb71 (jotech/gapseq), a genome-scale metabolic model of an organism or community that the file does not name. It holds 16 reactions and 2 genes.

1. ATP:2'-deoxy-5-hydroxymethylcytidine-5'-diphosphate phosphotransferase, EC 2.7.4.6
   ATP + 2'-Deoxy-5-hydroxymethylcytidine-5'-diphosphate <-> ADP + 2'-Deoxy-5-hydroxymethylcytidine-5'-triphosphate  (cytosol)
   Genes: MYb71_1_760

2. ATP:UDP phosphotransferase, EC 2.7.4.6
   ATP + UDP <-> ADP + UTP  (cytosol)
   Genes: MYb71_1_760

3. ATP:GDP phosphotransferase, EC 2.7.4.6
   ATP + GDP <-> ADP + GTP  (cytosol)
   Genes: MYb71_1_760

4. ATP:nucleoside-diphosphate phosphotransferase, EC 2.7.4.6
   ATP + NDP <-> ADP + NTP  (cytosol)
   Genes: MYb71_1_760

5. ATP:GTP 3'-diphosphotransferase, EC 2.7.6.5
   ATP + GTP -> 2 H+ + AMP + Guanosine 5'-triphosphate,3'-diphosphate  (cytosol)
   Genes: MYb71_1_718

6. Guanosine 3'-diphosphate 5'-triphosphate 5'-phosphohydrolase, EC 3.6.1.40
   H2O + Guanosine 5'-triphosphate,3'-diphosphate -> Phosphate + H+ + Guanosine 3',5'-bis(diphosphate)  (cytosol)

7. guanosine-3',5'-bis(diphosphate) 3'-diphosphohydrolase, EC 3.1.7.2
   H2O + Guanosine 3',5'-bis(diphosphate) -> PPi + GDP  (cytosol)
   Genes: MYb71_1_718

8. ATP:CDP phosphotransferase, EC 2.7.4.6
   ATP + CDP <-> ADP + CTP  (cytosol)
   Genes: MYb71_1_760

9. ATP:IDP phosphotransferase, EC 2.7.4.6
   ATP + IDP <-> ADP + ITP  (cytosol)
   Genes: MYb71_1_760

10. ATP:dADP phosphotransferase, EC 2.7.4.6
   ATP + dADP <-> ADP + dATP  (cytosol)
   Genes: MYb71_1_760

11. ATP:dGDP phosphotransferase, EC 2.7.4.6
   ATP + dGDP <-> ADP + dGTP  (cytosol)
   Genes: MYb71_1_760

12. ATP:dTDP phosphotransferase, EC 2.7.4.6
   ATP + dTDP <-> ADP + TTP  (cytosol)
   Genes: MYb71_1_760

13. ATP:dCDP phosphotransferase, EC 2.7.4.6
   ATP + dCDP <-> ADP + dCTP  (cytosol)
   Genes: MYb71_1_760

14. ATP:dUDP phosphotransferase, EC 2.7.4.6
   ATP + dUDP <-> ADP + dUTP  (cytosol)
   Genes: MYb71_1_760

15. ATP:dIDP phosphotransferase, EC 2.7.4.6
   ATP + dIDP <-> ADP + dITP  (cytosol)
   Genes: MYb71_1_760

16. GDP diphosphokinase, EC 2.7.6.5
   ATP + GDP -> 2 H+ + AMP + Guanosine 3',5'-bis(diphosphate)  (cytosol)
   Genes: MYb71_1_718